# Cardiolipin Biosynthesis CL(i-12:0/i-24:0/a-21:0/a-25:0) (SMP0054692, PW055600)

Organism: Homo sapiens
Category: Disease

## Steps
1. NADH + Dihydroxyacetone phosphate + Hydrogen Ion => NAD + Glycerol 3-phosphate; catalysed by Glycerol-3-phosphate dehydrogenase [NAD(+)], cytoplasmic (GPD1)
2. Isododecanoyl-CoA + Glycerol 3-phosphate => Coenzyme A + LPA(i-12:0/0:0); catalysed by Glycerol-3-phosphate acyltransferase 1, mitochondrial (GPAM)
3. LPA(i-12:0/0:0) + Isotetracosanoyl-CoA => Coenzyme A + PA(i-12:0/i-24:0); catalysed by 1-acyl-sn-glycerol-3-phosphate acyltransferase epsilon (AGPAT5)
4. PA(i-12:0/i-24:0) + Cytidine triphosphate => CDP-DG(i-12:0/i-24:0) + Pyrophosphate; catalysed by Phosphatidate cytidylyltransferase 2 (CDS2); EC 2.7.7.41
5. CDP-DG(i-12:0/i-24:0) + Glycerol 3-phosphate => Cytidine monophosphate + PGP(i-12:0/i-24:0); catalysed by CDP-diacylglycerol--glycerol-3-phosphate 3-phosphatidyltransferase, mitochondrial (PGS1); EC 2.7.8.5
6. Water + PGP(i-12:0/i-24:0) => PG(i-12:0/i-24:0) + Phosphate; catalysed by Phosphatidylglycerophosphatase and protein-tyrosine phosphatase 1 (PTPMT1)
7. PG(i-12:0/i-24:0) + CDP-DG(a-21:0/a-25:0) => Cytidine monophosphate + CL(i-12:0/i-24:0/a-21:0/a-25:0); catalysed by Cardiolipin synthase (CRLS1)

## Linked pathways
Glycolysis via Dihydroxyacetone phosphate

## Proteins
Phosphatidate cytidylyltransferase 2 (CDS2, O95674); Cardiolipin synthase (CRLS1, Q9UJA2); CDP-diacylglycerol--glycerol-3-phosphate 3-phosphatidyltransferase, mitochondrial (PGS1, Q32NB8); Glycerol-3-phosphate acyltransferase 1, mitochondrial (GPAM, Q9HCL2); Glycerol-3-phosphate dehydrogenase [NAD(+)], cytoplasmic (GPD1, P21695); Phosphatidylglycerophosphatase and protein-tyrosine phosphatase 1 (PTPMT1, Q8WUK0); 1-acyl-sn-glycerol-3-phosphate acyltransferase epsilon (AGPAT5, Q9NUQ2)

## Metabolites
CDP-DG(a-21:0/a-25:0); CDP-DG(i-12:0/i-24:0); CL(i-12:0/i-24:0/a-21:0/a-25:0); Coenzyme A; Cytidine monophosphate; Cytidine triphosphate; Dihydroxyacetone phosphate; Glycerol 3-phosphate; Hydrogen Ion; Isododecanoyl-CoA; Isotetracosanoyl-CoA; LPA(i-12:0/0:0); NAD; NADH; PA(i-12:0/i-24:0); PG(i-12:0/i-24:0); PGP(i-12:0/i-24:0); Phosphate; Pyrophosphate; Water

## Description
Cardiolipin (CL) is an important component of the inner mitochondrial membrane where it constitutes about 20% of the total lipid composition. It is essential for the optimal function of numerous enzymes that are involved in mitochondrial energy metabolism. (Wikipedia) Cardiolipin biosynthesis occurs mainly in the mitochondria, but there also exists an alternative synthesis route for CDP-diacylglycerol that takes place in the endoplasmic reticulum. This second route may supplement this pathway. All membrane-localized enzymes are coloured dark green in the image. First, dihydroxyacetone phosphate (or glycerone phosphate) from glycolysis is used by the cytosolic enzyme glycerol-3-phosphate dehydrogenase [NAD(+)] to synthesize sn-glycerol 3-phosphate. Second, the mitochondrial outer membrane enzyme glycerol-3-phosphate acyltransferase esterifies an acyl-group to the sn-1 position of sn-glycerol 3-phosphate to form 1-acyl-sn-glycerol 3-phosphate (lysophosphatidic acid or LPA). Third, the enzyme 1-acyl-sn-glycerol-3-phosphate acyltransferase converts LPA into phosphatidic acid (PA or 1,2-diacyl-sn-glycerol 3-phosphate) by esterifying an acyl-group to the sn-2 position of the glycerol backbone. PA is then transferred to the inner mitochondrial membrane to continue cardiolipin synthesis. Fourth, magnesium-dependent phosphatidate cytidylyltransferase catalyzes the conversion of PA into CDP-diacylglycerol. Fifth, CDP-diacylglycerol--glycerol-3-phosphate 3-phosphatidyltransferase synthesizes phosphatidylglycerophosphate (PGP). Sixth, phosphatidylglycerophosphatase and protein-tyrosine phosphatase dephosphorylates PGP to form phosphatidylglycerol (PG). Last, cardiolipin synthase catalyzes the synthesis of cardiolipin by transferring a phosphatidyl group from a second CDP-diacylglycerol to PG. It requires a divalent metal cation cofactor. Newly synthesized cardiolipins undergo remodeling, a process carried out by the enzyme tafazzin. A mutated tafazzin gene disrupts this post-synthetic remodeling and causes Barth syndrome (BTHS), an X-linked human disease (PMID: 16973164). BTHS patients seem to lack acyl specificity and consequently, many potential cardiolipin species can exist (PMID: 16226238).

## References
PMID 16678169, PMID 21173190, PMID 22409430, PMID 18238778, PMID 16460752, PMID 24549054, PMID 7772607, PMID 14702039, PMID 17974005